One subsystem of Published model iYO844, a genome-scale metabolic model of an organism that the file does not name: 13 reactions and 11 genes.
The model file names no subsystems; reactions are grouped by the subsystem or pathway that their identifiers have in BiGG, VMH, KEGG or MetaCyc, so a group may be only a fragment of its pathway.

reaction | equation | compartment | EC | gene rule | PMID
b-ketoacyl synthetase (Iso-C14:0) | 14 h + ibcoa + 5 malcoa + 10 nadph -> 5 co2 + 6 coa + fa1 + 4 h2o + 10 nadp | cytoplasm | 2.3.1.41 | BG12496 or BG13128 or BG11535 or BG12221 or BG13048 or BG11836 or BG13152 or BG13128 or BG11535 or BG11225 or BG13127 or BG11836 | -
b-ketoacyl synthetase (Anteiso-C17:1) | 2mbcoa + 16 h + 6 malcoa + 11 nadph -> 6 co2 + 7 coa + fa10 + 5 h2o + 11 nadp | cytoplasm | 2.3.1.41 | BG12496 or BG13128 or BG11535 or BG13048 or BG12221 or BG11836 or BG13152 or BG13128 or BG11535 or BG11225 or BG13127 or BG11836 | -
b-ketoacyl synthetase (Iso-C17:0) | 17 h + ivcoa + 6 malcoa + 12 nadph -> 6 co2 + 7 coa + fa11 + 5 h2o + 12 nadp | cytoplasm | 2.3.1.41 | BG13128 or BG13152 or BG11535 or BG11225 or BG13127 or BG11836 or BG13128 or BG12496 or BG11535 or BG13048 or BG12221 or BG11836 | -
b-ketoacyl synthetase (Anteiso-C17:0) | 2mbcoa + 17 h + 6 malcoa + 12 nadph -> 6 co2 + 7 coa + fa12 + 5 h2o + 12 nadp | cytoplasm | 2.3.1.41 | BG13128 or BG13152 or BG11535 or BG11225 or BG11836 or BG13128 or BG12496 or BG11535 or BG13048 or BG12221 or BG11836 | -
b-ketoacyl synthetase (n-C18:0) | accoa + 23 h + 8 malcoa + 16 nadph -> 8 co2 + 9 coa + 7 h2o + 16 nadp + ocdca | cytoplasm | 2.3.1.41 | BG13128 or BG12496 or BG11535 or BG12221 or BG13048 or BG11836 or BG13152 or BG13128 or BG11535 or BG11225 or BG13127 or BG11836 | -
b-ketoacyl synthetase (n-C18:1) | accoa + 22 h + 8 malcoa + 15 nadph -> 8 co2 + 9 coa + 7 h2o + 15 nadp + ocdcea | cytoplasm | - | BG13152 or BG13128 or BG11535 or BG11225 or BG13127 or BG11836 or BG12496 or BG13128 or BG11535 or BG13048 or BG12221 or BG11836 | -
b-ketoacyl synthetase (Iso-C15:0) | 14 h + ivcoa + 5 malcoa + 10 nadph -> 5 co2 + 6 coa + fa3 + 4 h2o + 10 nadp | cytoplasm | 2.3.1.41 | BG13128 or BG12496 or BG11535 or BG12221 or BG13048 or BG11836 or BG13152 or BG13128 or BG11535 or BG11225 or BG13127 or BG11836 | -
b-ketoacyl synthetase (Anteiso-C15:0) | 2mbcoa + 14 h + 5 malcoa + 10 nadph -> 5 co2 + 6 coa + fa4 + 4 h2o + 10 nadp | cytoplasm | 2.3.1.41 | BG13128 or BG12496 or BG11535 or BG13048 or BG12221 or BG11836 or BG13128 or BG13152 or BG11535 or BG11225 or BG13127 or BG11836 | -
b-ketoacyl synthetase (Iso-C16:1) | 16 h + ibcoa + 6 malcoa + 11 nadph -> 6 co2 + 7 coa + fa5 + 5 h2o + 11 nadp | cytoplasm | 2.3.1.41 | BG13128 or BG12496 or BG11535 or BG13048 or BG12221 or BG11836 or BG13152 or BG13128 or BG11535 or BG11225 or BG13127 or BG11836 | -
b-ketoacyl synthetase (Iso-C16:0) | 17 h + ibcoa + 6 malcoa + 12 nadph -> 6 co2 + 7 coa + fa6 + 5 h2o + 12 nadp | cytoplasm | 2.3.1.41 | BG12496 or BG13128 or BG11535 or BG13048 or BG12221 or BG11836 or BG13128 or BG13152 or BG11535 or BG11225 or BG13127 or BG11836 | -
b-ketoacyl synthetase (n-C16:1) | accoa + 19 h + 7 malcoa + 13 nadph -> 7 co2 + 8 coa + 6 h2o + hdcea + 13 nadp | cytoplasm | - | BG13128 or BG13152 or BG11535 or BG11225 or BG13127 or BG11836 or BG13128 or BG12496 or BG11535 or BG13048 or BG12221 or BG11836 | -
b-ketoacyl synthetase (Iso-C17:1) | 16 h + ivcoa + 6 malcoa + 11 nadph -> 6 co2 + 7 coa + fa9 + 5 h2o + 11 nadp | cytoplasm | 2.3.1.41 | BG13128 or BG13152 or BG11535 or BG11225 or BG13127 or BG11836 or BG12496 or BG13128 or BG11535 or BG13048 or BG12221 or BG11836 | -
2-Methylprop-2-enoyl-CoA (2-Methylbut-2-enoyl-CoA) | 2mb2coa + h2o <-> 3hmbcoa | cytoplasm | - | BG13457 or BG12331 | -

Subsystem: Fatty acid synthesis